Microbial metabolism in diverse environments - Corynebacterium pseudotuberculosis 316
KEGG pathway cpg01120
Organism: Corynebacterium pseudotuberculosis 316 (Prokaryotes > Bacteria > Actinomycetota > Corynebacterium)
The steps and any description are KEGG's general ones. This genome's genes are matched to them by orthology.
Class: Pathway map

Pentose phosphate pathway (Pentose phosphate cycle) (module M00004, complete in this genome)
(1) beta-D-Glucose 6-phosphate <=> D-Glucono-1,5-lactone 6-phosphate. beta-D-Glucose 6-phosphate + NADP+ <=> D-Glucono-1,5-lactone 6-phosphate + NADPH + H+ (R02736, EC 1.1.1.363, 1.1.1.49). Catalysed by glucose-6-phosphate 1-dehydrogenase: CP316_05700. Alternatively: beta-D-Glucose 6-phosphate + NAD+ <=> D-Glucono-1,5-lactone 6-phosphate + NADH + H+ (R10907, EC 1.1.1.363). Catalysed by glucose-6-phosphate 1-dehydrogenase: CP316_05700.
(2) D-Glucono-1,5-lactone 6-phosphate <=> 6-Phospho-D-gluconate. D-Glucono-1,5-lactone 6-phosphate + H2O <=> 6-Phospho-D-gluconate (R02035, EC 3.1.1.31). Catalysed by 6-phosphogluconolactonase: pgl (CP316_05710).
(3) 6-Phospho-D-gluconate <=> D-Ribulose 5-phosphate. 6-Phospho-D-gluconate + NADP+ <=> D-Ribulose 5-phosphate + CO2 + NADPH + H+ (R01528, EC 1.1.1.44). Catalysed by 6-phosphogluconate dehydrogenase: gndA (CP316_05225). Alternatively: 6-Phospho-D-gluconate + NAD+ <=> D-Ribulose 5-phosphate + CO2 + NADH + H+ (R10221, EC 1.1.1.343). Catalysed by 6-phosphogluconate dehydrogenase: gndA.
(4) D-Ribulose 5-phosphate <=> D-Xylulose 5-phosphate (R01529, EC 5.1.3.1). Catalysed by ribulose-phosphate 3-epimerase: rpe (CP316_05785).
(5) From the product of step 3: D-Ribulose 5-phosphate <=> D-Ribose 5-phosphate. D-Ribose 5-phosphate <=> D-Ribulose 5-phosphate (R01056, EC 5.3.1.6). Catalysed by ribose 5-phosphate isomerase B: CP316_08180.
(6) D-Ribose 5-phosphate + D-Xylulose 5-phosphate <=> Sedoheptulose 7-phosphate + D-Glyceraldehyde 3-phosphate. Sedoheptulose 7-phosphate + D-Glyceraldehyde 3-phosphate <=> D-Ribose 5-phosphate + D-Xylulose 5-phosphate (R01641, EC 2.2.1.1). Catalysed by transketolase: CP316_05690.
(7) Sedoheptulose 7-phosphate + D-Glyceraldehyde 3-phosphate <=> D-Erythrose 4-phosphate + D-Fructose 6-phosphate (R08575, EC 2.2.1.2). Catalysed by transaldolase: tal (CP316_05695).
(8) D-Erythrose 4-phosphate + D-Xylulose 5-phosphate <=> D-Fructose 6-phosphate + D-Glyceraldehyde 3-phosphate. D-Fructose 6-phosphate + D-Glyceraldehyde 3-phosphate <=> D-Erythrose 4-phosphate + D-Xylulose 5-phosphate (R01067, EC 2.2.1.1). Catalysed by transketolase: CP316_05690.
(9) D-Fructose 6-phosphate <=> alpha-D-Glucose 6-phosphate. alpha-D-Glucose 6-phosphate <=> D-Fructose 6-phosphate (R13199, EC 5.3.1.9). Catalysed by glucose-6-phosphate isomerase: CP316_03335.
(10) alpha-D-Glucose 6-phosphate <=> beta-D-Glucose 6-phosphate (R02739, EC 5.1.3.15, 5.3.1.9). Catalysed by glucose-6-phosphate 1-epimerase: CP316_10675; glucose-6-phosphate isomerase: CP316_03335.

Dissimilatory nitrate reduction, nitrate => ammonia (module M00530, complete in this genome)
(1) Nitrate <=> Nitrite. Nitrite + Acceptor + H2O <=> Nitrate + Reduced acceptor (R00798, EC 1.7.99.-). Catalysed by nitrate reductase / nitrite oxidoreductase, alpha subunit: CP316_01970; nitrate reductase / nitrite oxidoreductase, beta subunit: narH (CP316_01965); nitrate reductase gamma subunit: narI (CP316_01955). Alternatively: Nitrate + Hydroquinone <=> Nitrite + Quinone + H2O (R09497, EC 1.7.5.1). Catalysed by nitrate reductase / nitrite oxidoreductase, alpha subunit: CP316_01970; nitrate reductase / nitrite oxidoreductase, beta subunit: narH; nitrate reductase gamma subunit: narI.
(2) Nitrite <=> Ammonia. Ammonia + 2 H2O + 6 Ferricytochrome c <=> Nitrite + 6 Ferrocytochrome c + 6 H+ (R05712, EC 1.7.2.2). Catalysed by nitrite reductase (cytochrome c-552): CP316_09555; cytochrome c nitrite reductase small subunit: nrfH (CP316_09560).

Phosphate acetyltransferase-acetate kinase pathway, acetyl-CoA => acetate (module M00579, complete in this genome)
(1) Acetyl-CoA <=> Acetyl phosphate. Acetyl-CoA + Orthophosphate <=> CoA + Acetyl phosphate (R00230, EC 2.3.1.8). Catalysed by phosphate acetyltransferase: CP316_09485.
(2) Acetyl phosphate <=> Acetate. ATP + Acetate <=> ADP + Acetyl phosphate (R00315, EC 2.7.2.1). Catalysed by acetate kinase: CP316_09480.

CAM (Crassulacean acid metabolism), dark (module M00168, complete in this genome)
(1) Phosphoenolpyruvate + CO2 <=> Oxaloacetate. Orthophosphate + Oxaloacetate <=> H2O + Phosphoenolpyruvate + CO2 (R00345, EC 4.1.1.31). Catalysed by phosphoenolpyruvate carboxylase: CP316_05720.
(2) Oxaloacetate <=> (S)-Malate. (S)-Malate + NAD+ <=> Oxaloacetate + NADH + H+ (R00342, EC 1.1.1.37). Catalysed by malate dehydrogenase: CP316_08120.

Reductive pentose phosphate cycle (Calvin cycle) (module M00165, partly present)
(1) CO2 + D-Ribulose 1,5-bisphosphate <=> 3-Phospho-D-glycerate. Reaction R00024. No gene is listed for this step.
(2) 3-Phospho-D-glycerate <=> 3-Phospho-D-glyceroyl phosphate. ATP + 3-Phospho-D-glycerate <=> ADP + 3-Phospho-D-glyceroyl phosphate (R01512, EC 2.7.2.3). Catalysed by phosphoglycerate kinase: pgk (CP316_05730).
(3) 3-Phospho-D-glyceroyl phosphate <=> D-Glyceraldehyde 3-phosphate. D-Glyceraldehyde 3-phosphate + Orthophosphate + NAD+ <=> 3-Phospho-D-glyceroyl phosphate + NADH + H+ (R01061, EC 1.2.1.12). Catalysed by glyceraldehyde 3-phosphate dehydrogenase (phosphorylating): CP316_03620, gap (CP316_05735).
(4) D-Glyceraldehyde 3-phosphate <=> Glycerone phosphate (R01015, EC 5.3.1.1). Catalysed by triosephosphate isomerase (TIM): CP316_05725.
(5) D-Glyceraldehyde 3-phosphate + Glycerone phosphate <=> D-Fructose 1,6-bisphosphate. D-Fructose 1,6-bisphosphate <=> Glycerone phosphate + D-Glyceraldehyde 3-phosphate (R01068, EC 4.1.2.13). Catalysed by fructose-bisphosphate aldolase, class II: fbaA (CP316_09620).
(6) D-Fructose 1,6-bisphosphate <=> D-Fructose 6-phosphate. D-Fructose 1,6-bisphosphate + H2O <=> D-Fructose 6-phosphate + Orthophosphate (R00762, EC 3.1.3.11). Catalysed by fructose-1,6-bisphosphatase II: glpX (CP316_03845).
(7) D-Fructose 6-phosphate + D-Glyceraldehyde 3-phosphate <=> D-Erythrose 4-phosphate + D-Xylulose 5-phosphate. Reaction R01067 (CP316_05690), as in step 8 of module M00004.
(8) D-Erythrose 4-phosphate + Glycerone phosphate <=> Sedoheptulose 1,7-bisphosphate. Sedoheptulose 1,7-bisphosphate <=> Glycerone phosphate + D-Erythrose 4-phosphate (R01829, EC 4.1.2.13). Catalysed by fructose-bisphosphate aldolase, class II: fbaA.
(9) From the product of step 7: D-Erythrose 4-phosphate + D-Fructose 6-phosphate <=> Sedoheptulose 7-phosphate + D-Glyceraldehyde 3-phosphate. Reaction R08575 (tal), as in step 7 of module M00004.
(10) From the product of step 8: Sedoheptulose 1,7-bisphosphate <=> Sedoheptulose 7-phosphate. Reaction R01845. No gene is listed for this step.
(11) Sedoheptulose 7-phosphate + D-Glyceraldehyde 3-phosphate <=> D-Ribose 5-phosphate + D-Xylulose 5-phosphate. Reaction R01641 (CP316_05690), as in step 6 of module M00004.
(12) D-Ribose 5-phosphate <=> D-Ribulose 5-phosphate. Reaction R01056 (CP316_08180), as in step 5 of module M00004.
(13) From the product of step 11: D-Xylulose 5-phosphate <=> D-Ribulose 5-phosphate. Reaction R01529 (rpe), as in step 4 of module M00004.
(14) D-Ribulose 5-phosphate <=> D-Ribulose 1,5-bisphosphate. Reaction R01523. No gene is listed for this step.

Reductive citrate cycle (Arnon-Buchanan cycle) (module M00173, partly present)
(1) Acetyl-CoA <=> Pyruvate. Reaction R01196 or R10866. No gene is listed for this step.
(2) Pyruvate <=> Phosphoenolpyruvate. Reaction R00199 or R00206. No gene is listed for this step.
(3) Phosphoenolpyruvate <=> Oxaloacetate. Reaction R00345 (CP316_05720), as in step 1 of module M00168.
* Alternative to steps 2-3: Pyruvate <=> Oxaloacetate. ATP + Pyruvate + HCO3- <=> ADP + Orthophosphate + Oxaloacetate (R00344, EC 6.4.1.1). Catalysed by pyruvate carboxylase: CP316_02535.
(4) Oxaloacetate <=> (S)-Malate. Reaction R00342 (CP316_08120), as in step 2 of module M00168.
(5) (S)-Malate <=> Fumarate. (S)-Malate <=> Fumarate + H2O (R01082, EC 4.2.1.2). Catalysed by fumarate hydratase, class II: CP316_03840.
(6) Fumarate <=> Succinate. Quinone + Succinate <=> Hydroquinone + Fumarate (R02164, EC 1.3.5.1). Catalysed by succinate dehydrogenase flavoprotein subunit: sdhA (CP316_01305); succinate dehydrogenase iron-sulfur subunit: CP316_01310; succinate dehydrogenase cytochrome b subunit: CP316_01300.
(7) Succinate <=> Succinyl-CoA. Reaction R00405. No gene is listed for this step.
(8) Succinyl-CoA <=> 2-Oxoglutarate. Reaction R01197. No gene is listed for this step.
(9) 2-Oxoglutarate <=> Isocitrate. Isocitrate + NADP+ <=> 2-Oxoglutarate + CO2 + NADPH + H+ (R00267, EC 1.1.1.42). Catalysed by isocitrate dehydrogenase: CP316_02450.
(10) Isocitrate <=> cis-Aconitate. Isocitrate <=> cis-Aconitate + H2O (R01900, EC 4.2.1.3). Catalysed by aconitate hydratase A / 2-methylisocitrate dehydratase: acnA (CP316_05585).
(11) cis-Aconitate <=> Citrate. Citrate <=> cis-Aconitate + H2O (R01325, EC 4.2.1.3). Catalysed by aconitate hydratase A / 2-methylisocitrate dehydratase: acnA.
(12) Citrate <=> (3S)-Citryl-CoA. Reaction R01322. No gene is listed for this step.
(13) (3S)-Citryl-CoA <=> Oxaloacetate + Acetyl-CoA. Reaction R00354. No gene is listed for this step.

Methylcitrate cycle (module M00982, partly present)
(1) Oxaloacetate + Propanoyl-CoA <=> 2-Methylcitrate. Reaction R00931. No gene is listed for this step.
(2) 2-Methylcitrate <=> 2-Methyl-trans-aconitate. Reaction R11263. No gene is listed for this step.
(3) 2-Methyl-trans-aconitate <=> (Z)-But-2-ene-1,2,3-tricarboxylate. Reaction R11264. No gene is listed for this step.
(4) (Z)-But-2-ene-1,2,3-tricarboxylate <=> (2S,3R)-3-Hydroxybutane-1,2,3-tricarboxylate. (2S,3R)-3-Hydroxybutane-1,2,3-tricarboxylate <=> (Z)-But-2-ene-1,2,3-tricarboxylate + H2O (R04425, EC 4.2.1.99). Catalysed by aconitate hydratase A / 2-methylisocitrate dehydratase: acnA.
(5) (2S,3R)-3-Hydroxybutane-1,2,3-tricarboxylate <=> Succinate. Reaction R00409. No gene is listed for this step.
(6) Succinate <=> Fumarate. Reaction R02164 (sdhA, CP316_01310, CP316_01300), as in step 6 of module M00173.
(7) Fumarate <=> (S)-Malate. Reaction R01082 (CP316_03840), as in step 5 of module M00173.
(8) (S)-Malate <=> Oxaloacetate. Reaction R00342 (CP316_08120), as in step 2 of module M00168. Alternatively: (S)-Malate + Quinone <=> Oxaloacetate + Hydroquinone (R00361, EC 1.1.5.4). Catalysed by malate dehydrogenase (quinone): mqo (CP316_06690).

Denitrification, nitrate => nitrogen (module M00529, partly present)
(1) Nitrate <=> Nitrite. Reaction R00798 (CP316_01970, narH, narI), as in step 1 of module M00530.
(2) Nitrite <=> Nitric oxide. Nitric oxide + H2O + Ferricytochrome c <=> Nitrite + Ferrocytochrome c + H+ (R00783, EC 1.7.2.1). Catalysed by nitrite reductase (NO-forming): CP316_02930. Alternatively: Nitric oxide + H2O + Oxidized azurin <=> Nitrite + Reduced azurin + H+ (R00785, EC 1.7.2.1). Catalysed by nitrite reductase (NO-forming): CP316_02930.
(3) Nitric oxide <=> Nitrous oxide. 2 Nitric oxide + 2 Ferrocytochrome c + 2 H+ <=> Nitrous oxide + 2 Ferricytochrome c + H2O (R00294, EC 1.7.2.5). Catalysed by nitric oxide reductase subunit B: CP316_00745.
(4) Nitrous oxide <=> Nitrogen. Reaction R02804. No gene is listed for this step.

Further reactions
* Acetyl-CoA <=> Malonyl-CoA. ATP + Acetyl-CoA + HCO3- <=> ADP + Orthophosphate + Malonyl-CoA (R00742, EC 6.4.1.2). Catalysed by acetyl-CoA/propionyl-CoA/long-chain acyl-CoA carboxylase, biotin carboxylase, biotin carboxyl carrier protein: CP316_02550.
* Propenoyl-CoA <=> Propanoyl-CoA. Propanoyl-CoA + NADP+ <=> Propenoyl-CoA + NADPH + H+ (R00919, EC 1.3.1.-). Catalysed by acrylyl-CoA reductase (NADPH): CP316_08305.
* Propanoyl-CoA <=> (S)-Methylmalonyl-CoA. ATP + Propanoyl-CoA + HCO3- <=> ADP + Orthophosphate + (S)-Methylmalonyl-CoA (R01859, EC 6.4.1.3). Catalysed by acetyl-CoA/propionyl-CoA/long-chain acyl-CoA carboxylase, biotin carboxylase, biotin carboxyl carrier protein: CP316_02550; propionyl-CoA/long-chain acyl-CoA carboxylase carboxyl transferase subunit: CP316_02595, CP316_02600; acyl-CoA carboxylase epsilon subunit: CP316_02590.
* (S)-Methylmalonyl-CoA <=> (R)-Methylmalonyl-CoA. (R)-Methylmalonyl-CoA <=> (S)-Methylmalonyl-CoA (R02765, EC 5.1.99.1). Catalysed by methylmalonyl-CoA/ethylmalonyl-CoA epimerase: mce (CP316_04435).
* (R)-Methylmalonyl-CoA <=> Succinyl-CoA (R00833, EC 5.4.99.2). Catalysed by methylmalonyl-CoA mutase: scpA (CP316_05530), CP316_05535.
* (2S)-Ethylmalonyl-CoA <=> (2R)-Ethylmalonyl-CoA (R09979, EC 5.1.99.1). Catalysed by methylmalonyl-CoA/ethylmalonyl-CoA epimerase: mce.
* Oxaloacetate + Acetyl-CoA <=> Citrate. Citrate + CoA <=> Acetyl-CoA + H2O + Oxaloacetate (R00351, EC 2.3.3.1). Catalysed by citrate synthase: CP316_03170.
* Isocitrate <=> Oxalosuccinate. Isocitrate + NADP+ <=> Oxalosuccinate + NADPH + H+ (R01899, EC 1.1.1.42). Catalysed by isocitrate dehydrogenase: CP316_02450.
* Oxalosuccinate <=> 2-Oxoglutarate. Oxalosuccinate <=> 2-Oxoglutarate + CO2 (R00268, EC 1.1.1.42). Catalysed by isocitrate dehydrogenase: CP316_02450.
* 2-Oxoglutarate <=> L-Glutamate. L-Glutamate + NADP+ + H2O <=> 2-Oxoglutarate + Ammonia + NADPH + H+ (R00248, EC 1.4.1.4). Catalysed by glutamate dehydrogenase (NADP+): CP316_06930.
* 5-Oxopentanoate <=> Glutarate. 5-Oxopentanoate + NAD+ + H2O <=> Glutarate + NADH + H+ (R02401, EC 1.2.1.20). Catalysed by succinate-semialdehyde dehydrogenase / glutarate-semialdehyde dehydrogenase: CP316_03340, CP316_09985.
* Glycine <=> L-Serine. 5,10-Methylenetetrahydrofolate + Glycine + H2O <=> Tetrahydrofolate + L-Serine (R00945, EC 2.1.2.1). Catalysed by glycine hydroxymethyltransferase: CP316_03795.
* D-Glycerate <=> 2-Phospho-D-glycerate. D-Glycerate + ATP <=> 2-Phospho-D-glycerate + ADP (R08572, EC 2.7.1.165). Catalysed by glycerate 2-kinase: CP316_06935.
* 2-Phospho-D-glycerate <=> Phosphoenolpyruvate. 2-Phospho-D-glycerate <=> Phosphoenolpyruvate + H2O (R00658, EC 4.2.1.11). Catalysed by enolase 1/2/3: CP316_03720.
* Formate + Tetrahydrofolate <=> 10-Formyltetrahydrofolate. Tetrahydrofolate + Formate + ATP <=> ADP + Orthophosphate + 10-Formyltetrahydrofolate (R00943, EC 6.3.4.3). Catalysed by formate--tetrahydrofolate ligase: CP316_05405.
* 10-Formyltetrahydrofolate <=> 5,10-Methenyltetrahydrofolate. 5,10-Methenyltetrahydrofolate + H2O <=> 10-Formyltetrahydrofolate + H+ (R01655, EC 3.5.4.9). Catalysed by methylenetetrahydrofolate dehydrogenase (NADP+) / methenyltetrahydrofolate cyclohydrolase: CP316_02395.
* 5,10-Methenyltetrahydrofolate <=> 5,10-Methylenetetrahydrofolate. 5,10-Methylenetetrahydrofolate + NADP+ <=> 5,10-Methenyltetrahydrofolate + NADPH (R01220, EC 1.5.1.5). Catalysed by methylenetetrahydrofolate dehydrogenase (NADP+) / methenyltetrahydrofolate cyclohydrolase: CP316_02395.
* 5,10-Methylenetetrahydrofolate <=> 5-Methyltetrahydrofolate. 5-Methyltetrahydrofolate + NAD+ <=> 5,10-Methylenetetrahydrofolate + NADH + H+ (R07168, EC 1.5.1.54). Catalysed by methylenetetrahydrofolate reductase (NADH): CP316_07260.
* (2R)-3-Sulfolactate <=> 3-Sulfopyruvate. (2R)-3-Sulfolactate + NAD+ <=> 3-Sulfopyruvate + NADH + H+ (R07136, EC 1.1.1.37). Catalysed by malate dehydrogenase: CP316_08120.
* L-Aspartate <=> 4-Phospho-L-aspartate. ATP + L-Aspartate <=> ADP + 4-Phospho-L-aspartate (R00480, EC 2.7.2.4). Catalysed by aspartate kinase: CP316_00965.
* 4-Phospho-L-aspartate <=> L-Aspartate 4-semialdehyde. L-Aspartate 4-semialdehyde + Orthophosphate + NADP+ <=> 4-Phospho-L-aspartate + NADPH + H+ (R02291, EC 1.2.1.11). Catalysed by aspartate-semialdehyde dehydrogenase: CP316_00975.
* Ascorbate <=> L-Ascorbate 6-phosphate. Protein N(pi)-phospho-L-histidine + Ascorbate <=> Protein histidine + L-Ascorbate 6-phosphate (R07671, EC 2.7.1.194). Catalysed by ascorbate PTS system EIIA or EIIAB component: CP316_00470; ascorbate PTS system EIIC component: CP316_00475.
* D-Fructose 6-phosphate <=> D-Fructose 1,6-bisphosphate. ATP + D-Fructose 6-phosphate <=> ADP + D-Fructose 1,6-bisphosphate (R00756, EC 2.7.1.11). Catalysed by ATP-dependent phosphofructokinase / diphosphate-dependent phosphofructokinase: CP316_04560.
* Acetaldehyde <=> Acetate. Acetaldehyde + NADP+ + H2O <=> Acetate + NADPH + H+ (R00711, EC 1.2.1.-). Catalysed by aldehyde dehydrogenase: CP316_09780.
* Succinate <=> Succinyl-CoA. Succinyl-CoA + Acetate <=> Acetyl-CoA + Succinate (R10343, EC 2.8.3.18). Catalysed by succinyl-CoA:acetate CoA-transferase: CP316_08850.
* Pyruvate <=> Phosphoenolpyruvate. ATP + Pyruvate <=> ADP + Phosphoenolpyruvate (R00200, EC 2.7.1.40). Catalysed by pyruvate kinase: pyk (CP316_06970).
* Pyruvate <=> Acetyl-CoA. Pyruvate + CoA + NAD+ <=> Acetyl-CoA + CO2 + NADH + H+ (R00209, EC 1.2.1.104). Catalysed by pyruvate dehydrogenase E1 component: aceE (CP316_07650); dihydrolipoyl dehydrogenase: lpdA (CP316_01290).
* Pyruvate <=> Acetyl-CoA. Acetyl-CoA + Formate <=> CoA + Pyruvate (R00212, EC 2.3.1.54). Catalysed by formate C-acetyltransferase: pflB (CP316_01350).
* Succinate semialdehyde <=> Succinate. Succinate semialdehyde + NAD+ + H2O <=> Succinate + NADH + H+ (R00713, EC 1.2.1.16). Catalysed by succinate-semialdehyde dehydrogenase / glutarate-semialdehyde dehydrogenase: CP316_03340, CP316_09985.
* Succinate semialdehyde <=> Succinate. Succinate semialdehyde + NADP+ + H2O <=> Succinate + NADPH + H+ (R00714, EC 1.2.1.16, 1.2.1.79). Catalysed by succinate-semialdehyde dehydrogenase / glutarate-semialdehyde dehydrogenase: CP316_03340, CP316_09985.
* Oxaloacetate <=> Phosphoenolpyruvate. GTP + Oxaloacetate <=> GDP + Phosphoenolpyruvate + CO2 (R00431, EC 4.1.1.32). Catalysed by phosphoenolpyruvate carboxykinase (GTP): CP316_10035.
* Oxaloacetate <=> Phosphoenolpyruvate. ITP + Oxaloacetate <=> IDP + Phosphoenolpyruvate + CO2 (R00726, EC 4.1.1.32). Catalysed by phosphoenolpyruvate carboxykinase (GTP): CP316_10035.
* 2-Oxoglutarate <=> Succinyl-CoA. 2-Oxoglutarate + CoA + NAD+ <=> Succinyl-CoA + CO2 + NADH + H+ (R08549, EC 1.2.1.105). Catalysed by dihydrolipoyl dehydrogenase: lpdA; multifunctional 2-oxoglutarate metabolism enzyme: CP316_04150.
* L-Glutamate <=> L-Glutamyl-tRNA(Glu). tRNA(Glu) + L-Glutamate + ATP <=> L-Glutamyl-tRNA(Glu) + Diphosphate + AMP (R05578, EC 6.1.1.17). Catalysed by glutamyl-tRNA synthetase: CP316_00805, CP316_04675, gltX (Cp316_0150), gltX1 (Cp316_0935).
* L-Glutamyl-tRNA(Glu) <=> (S)-4-Amino-5-oxopentanoate. L-Glutamyl-tRNA(Glu) + NADPH + H+ <=> (S)-4-Amino-5-oxopentanoate + tRNA(Glu) + NADP+ (R04109, EC 1.2.1.70). Catalysed by glutamyl-tRNA reductase: CP316_01450.
* (S)-4-Amino-5-oxopentanoate <=> 5-Aminolevulinate. 5-Aminolevulinate <=> (S)-4-Amino-5-oxopentanoate (R02272, EC 5.4.3.8). Catalysed by glutamate-1-semialdehyde 2,1-aminomutase: hemL (CP316_01495).
* 5-Aminolevulinate <=> Porphobilinogen. 2 5-Aminolevulinate <=> Porphobilinogen + 2 H2O (R00036, EC 4.2.1.24). Catalysed by porphobilinogen synthase: hemB (CP316_01465).
* Porphobilinogen <=> Hydroxymethylbilane. 4 Porphobilinogen + H2O <=> Hydroxymethylbilane + 4 Ammonia (R00084, EC 2.5.1.61). Catalysed by hydroxymethylbilane synthase: hemC (CP316_01455).
* Hydroxymethylbilane <=> Uroporphyrinogen III. Hydroxymethylbilane <=> Uroporphyrinogen III + H2O (R03165, EC 4.2.1.75). Catalysed by uroporphyrinogen III methyltransferase / synthase: CP316_01460.
* Uroporphyrinogen III <=> Precorrin 2. 2 S-Adenosyl-L-methionine + Uroporphyrinogen III <=> 2 S-Adenosyl-L-homocysteine + Precorrin 2 (R03194, EC 2.1.1.107). Catalysed by uroporphyrin-III C-methyltransferase: cobA (CP316_06650); uroporphyrinogen III methyltransferase / synthase: CP316_01460.
* 3-Phospho-D-glycerate <=> 3-Phosphonooxypyruvate. 3-Phospho-D-glycerate + NAD+ <=> 3-Phosphonooxypyruvate + NADH + H+ (R01513, EC 1.1.1.95). Catalysed by D-3-phosphoglycerate dehydrogenase / 2-oxoglutarate reductase: CP316_04640.
* D-Fructose 6-phosphate <=> D-Fructose 1,6-bisphosphate. Diphosphate + D-Fructose 6-phosphate <=> Orthophosphate + D-Fructose 1,6-bisphosphate (R00764, EC 2.7.1.90). Catalysed by ATP-dependent phosphofructokinase / diphosphate-dependent phosphofructokinase: CP316_04560.
* D-Ribose 5-phosphate <=> 5-Phospho-alpha-D-ribose 1-diphosphate. ATP + D-Ribose 5-phosphate <=> AMP + 5-Phospho-alpha-D-ribose 1-diphosphate (R01049, EC 2.7.6.1). Catalysed by ribose-phosphate pyrophosphokinase: CP316_03675.
* L-Serine <=> O-Acetyl-L-serine. L-Serine + Acetyl-CoA <=> O-Acetyl-L-serine + CoA (R00586, EC 2.3.1.30). Catalysed by serine O-acetyltransferase: cysE (CP316_08790).
* Hydrogen sulfide + O-Acetyl-L-serine <=> Acetate + L-Cysteine. O-Acetyl-L-serine + Hydrogen sulfide <=> L-Cysteine + Acetate (R00897, EC 2.5.1.47). Catalysed by cysteine synthase: cysK (CP316_08785).
* L-Serine <=> 5,10-Methylenetetrahydromethanopterin. L-Serine + 5,6,7,8-Tetrahydromethanopterin <=> 5,10-Methylenetetrahydromethanopterin + Glycine + H2O (R09099, EC 2.1.2.1). Catalysed by glycine hydroxymethyltransferase: CP316_03795.
* 2-Phospho-D-glycerate <=> 3-Phospho-D-glycerate (R01518, EC 5.4.2.11). Catalysed by 2,3-bisphosphoglycerate-dependent phosphoglycerate mutase: CP316_01380.
* alpha-D-Glucose 6-phosphate <=> beta-D-Fructose 6-phosphate (R02740, EC 5.3.1.9). Catalysed by glucose-6-phosphate isomerase: CP316_03335.
* 3-Fumarylpyruvate <=> Fumarate + Pyruvate. 3-Fumarylpyruvate + H2O <=> Fumarate + Pyruvate (R01085, EC 3.7.1.5). Catalysed by acylpyruvate hydrolase: CP316_00885.
* D-Gluconic acid <=> 6-Phospho-D-gluconate. ATP + D-Gluconic acid <=> ADP + 6-Phospho-D-gluconate (R01737, EC 2.7.1.12). Catalysed by gluconokinase: CP316_00815.
* L-Aspartate 4-semialdehyde <=> (2S,4S)-4-Hydroxy-2,3,4,5-tetrahydrodipicolinate. L-Aspartate 4-semialdehyde + Pyruvate <=> (2S,4S)-4-Hydroxy-2,3,4,5-tetrahydrodipicolinate + H2O (R10147, EC 4.3.3.7). Catalysed by 4-hydroxy-tetrahydrodipicolinate synthase: dapA (CP316_06550), CP316_08325, CP316_10650.
* Urea <=> HCO3- + Ammonia. Urea + 2 H2O <=> HCO3- + 2 Ammonia (R13420, EC 3.5.1.5). Catalysed by urease subunit alpha: ureC (CP316_09915); urease subunit beta: CP316_09920; urease subunit gamma: CP316_09925.
* Ammonia <=> L-Glutamine. ATP + L-Glutamate + Ammonia <=> ADP + Orthophosphate + L-Glutamine (R00253, EC 6.3.1.2). Catalysed by glutamine synthetase: glnA (CP316_07445), CP316_07565.
* 3'-Phosphoadenylyl sulfate <=> Adenylyl sulfate. 3'-Phosphoadenylyl sulfate + H2O <=> Adenylyl sulfate + Orthophosphate (R00508, EC 3.1.3.7). Catalysed by 3'(2'), 5'-bisphosphate nucleotidase: CP316_03310; bifunctional oligoribonuclease and PAP phosphatase NrnA: CP316_06605.
* Thiosulfate <=> Sulfite. Thiosulfate + Cyanide ion <=> Sulfite + Thiocyanate (R01931, EC 2.8.1.1). Catalysed by thiosulfate/3-mercaptopyruvate sulfurtransferase: CP316_02555, CP316_09645.
* D-Glucose 1-phosphate <=> UDP-glucose. UTP + D-Glucose 1-phosphate <=> Diphosphate + UDP-glucose (R00289, EC 2.7.7.9). Catalysed by UTP--glucose-1-phosphate uridylyltransferase: CP316_03480.
* UDP-glucose <=> UDP-glucuronate. UDP-glucose + H2O + 2 NAD+ <=> UDP-glucuronate + 2 NADH + 2 H+ (R00286, EC 1.1.1.22). Catalysed by UDPglucose 6-dehydrogenase: CP316_09970.
* O-Phospho-L-serine <=> L-Serine. O-Phospho-L-serine + H2O <=> L-Serine + Orthophosphate (R00582, EC 3.1.3.3). Catalysed by phosphoserine phosphatase: serB (CP316_08510).
* Ethanol <=> Acetaldehyde. Ethanol + NAD+ <=> Acetaldehyde + NADH + H+ (R00754, EC 1.1.1.1). Catalysed by alcohol dehydrogenase, propanol-preferring: adhP (CP316_09775).
* D-Fructose 1-phosphate <=> Glycerone phosphate. D-Fructose 1-phosphate <=> Glycerone phosphate + D-Glyceraldehyde (R02568, EC 4.1.2.13). Catalysed by fructose-bisphosphate aldolase, class II: fbaA.
* alpha-D-Glucose <=> beta-D-Glucose (R01602, EC 5.1.3.3). Catalysed by aldose 1-epimerase: CP316_04190.
* beta-D-Glucose <=> beta-D-Glucose 6-phosphate. ATP + beta-D-Glucose <=> ADP + beta-D-Glucose 6-phosphate (R01600, EC 2.7.1.2). Catalysed by glucokinase: CP316_07305, CP316_10620.
* beta-D-Glucose <=> beta-D-Glucose 6-phosphate. Polyphosphate + beta-D-Glucose <=> Polyphosphate + beta-D-Glucose 6-phosphate (R02187, EC 2.7.1.63). Catalysed by polyphosphate glucokinase: CP316_06260.
* alpha-D-Glucose <=> alpha-D-Glucose 6-phosphate. ATP + alpha-D-Glucose <=> ADP + alpha-D-Glucose 6-phosphate (R01786, EC 2.7.1.2). Catalysed by glucokinase: CP316_07305, CP316_10620.
* alpha-D-Glucose <=> alpha-D-Glucose 6-phosphate. Polyphosphate + alpha-D-Glucose <=> Polyphosphate + alpha-D-Glucose 6-phosphate (R02189, EC 2.7.1.63). Catalysed by polyphosphate glucokinase: CP316_06260.
* D-Glucose 1-phosphate <=> alpha-D-Glucose 6-phosphate (R00959, EC 5.4.2.2). Catalysed by phosphoglucomutase: CP316_08720.
* Benzoyl phosphate <=> Benzoate. Benzoyl phosphate + H2O <=> Benzoate + Orthophosphate (R01421, EC 3.6.1.7). Catalysed by acylphosphatase: CP316_06890.
* L-Homoserine <=> O-Phospho-L-homoserine. ATP + L-Homoserine <=> ADP + O-Phospho-L-homoserine (R01771, EC 2.7.1.39). Catalysed by homoserine kinase: CP316_04335.
* O-Phospho-L-homoserine <=> L-Threonine. O-Phospho-L-homoserine + H2O <=> L-Threonine + Orthophosphate (R01466, EC 4.2.3.1). Catalysed by threonine synthase: CP316_07540.
* L-Homoserine <=> L-Aspartate 4-semialdehyde. L-Homoserine + NAD+ <=> L-Aspartate 4-semialdehyde + NADH + H+ (R01773, EC 1.1.1.3). Catalysed by homoserine dehydrogenase: CP316_04330.
* L-Homoserine <=> L-Aspartate 4-semialdehyde. L-Homoserine + NADP+ <=> L-Aspartate 4-semialdehyde + NADPH + H+ (R01775, EC 1.1.1.3). Catalysed by homoserine dehydrogenase: CP316_04330.
* L-Homoserine <=> O-Succinyl-L-homoserine. Succinyl-CoA + L-Homoserine <=> CoA + O-Succinyl-L-homoserine (R01777, EC 2.3.1.46). Catalysed by homoserine O-acetyltransferase/O-succinyltransferase: CP316_02410.
* (S)-Lactate <=> Pyruvate. (S)-Lactate + NAD+ <=> Pyruvate + NADH + H+ (R00703, EC 1.1.1.27). Catalysed by L-lactate dehydrogenase: CP316_01600, CP316_10285.
* N-Succinyl-LL-2,6-diaminoheptanedioate <=> LL-2,6-Diaminoheptanedioate. N-Succinyl-LL-2,6-diaminoheptanedioate + H2O <=> Succinate + LL-2,6-Diaminoheptanedioate (R02734, EC 3.5.1.18). Catalysed by succinyl-diaminopimelate desuccinylase: CP316_04055.
* LL-2,6-Diaminoheptanedioate <=> meso-2,6-Diaminoheptanedioate (R02735, EC 5.1.1.7). Catalysed by diaminopimelate epimerase: CP316_06440.
* meso-2,6-Diaminoheptanedioate <=> L-Lysine. meso-2,6-Diaminoheptanedioate <=> L-Lysine + CO2 (R00451, EC 4.1.1.20). Catalysed by diaminopimelate decarboxylase: CP316_03240, lysA (CP316_04325).
* D-Fructose <=> D-Fructose 1-phosphate. Protein N(pi)-phospho-L-histidine + D-Fructose <=> Protein histidine + D-Fructose 1-phosphate (R03232, EC 2.7.1.202). Catalysed by fructose PTS system EIIBC or EIIC component: CP316_06395.
* D-Allose 6-phosphate <=> D-Allulose 6-phosphate (R09030, EC 5.3.1.6). Catalysed by ribose 5-phosphate isomerase B: CP316_08180.
* O-Phospho-L-serine <=> 3-Phosphonooxypyruvate. O-Phospho-L-serine + 2-Oxoglutarate <=> 3-Phosphonooxypyruvate + L-Glutamate (R04173, EC 2.6.1.52). Catalysed by phosphoserine aminotransferase: serC (CP316_03165).
* 2,3,4,5-Tetrahydrodipicolinate <=> (2S,4S)-4-Hydroxy-2,3,4,5-tetrahydrodipicolinate. 2,3,4,5-Tetrahydrodipicolinate + NAD+ + H2O <=> (2S,4S)-4-Hydroxy-2,3,4,5-tetrahydrodipicolinate + NADH + H+ (R04198, EC 1.17.1.8). Catalysed by 4-hydroxy-tetrahydrodipicolinate reductase: CP316_06560.
* 2,3,4,5-Tetrahydrodipicolinate <=> (2S,4S)-4-Hydroxy-2,3,4,5-tetrahydrodipicolinate. 2,3,4,5-Tetrahydrodipicolinate + NADP+ + H2O <=> (2S,4S)-4-Hydroxy-2,3,4,5-tetrahydrodipicolinate + NADPH + H+ (R04199, EC 1.17.1.8). Catalysed by 4-hydroxy-tetrahydrodipicolinate reductase: CP316_06560.
* 2,3,4,5-Tetrahydrodipicolinate <=> N-Succinyl-2-L-amino-6-oxoheptanedioate. Succinyl-CoA + 2,3,4,5-Tetrahydrodipicolinate + H2O <=> CoA + N-Succinyl-2-L-amino-6-oxoheptanedioate (R04365, EC 2.3.1.117). Catalysed by 2,3,4,5-tetrahydropyridine-2,6-dicarboxylate N-succinyltransferase: dapD (CP316_04040), CP316_04050.
* N-Succinyl-LL-2,6-diaminoheptanedioate <=> N-Succinyl-2-L-amino-6-oxoheptanedioate. N-Succinyl-LL-2,6-diaminoheptanedioate + 2-Oxoglutarate <=> N-Succinyl-2-L-amino-6-oxoheptanedioate + L-Glutamate (R04475, EC 2.6.1.17). Catalysed by acetylornithine/N-succinyldiaminopimelate aminotransferase: CP316_04955.
* trans-3-Chloro-2-propene-1-ol <=> trans-3-Chloroallyl aldehyde. trans-3-Chloro-2-propene-1-ol + NAD+ <=> trans-3-Chloroallyl aldehyde + NADH + H+ (R05233, EC 1.1.1.1). Catalysed by alcohol dehydrogenase, propanol-preferring: adhP.
* cis-3-Chloro-2-propene-1-ol <=> cis-3-Chloroallyl aldehyde. cis-3-Chloro-2-propene-1-ol + NAD+ <=> cis-3-Chloroallyl aldehyde + NADH + H+ (R05234, EC 1.1.1.1). Catalysed by alcohol dehydrogenase, propanol-preferring: adhP.
* 1-Hydroxymethylnaphthalene <=> 1-Naphthaldehyde. 1-Hydroxymethylnaphthalene + NAD+ <=> 1-Naphthaldehyde + NADH + H+ (R06917, EC 1.1.1.1). Catalysed by alcohol dehydrogenase, propanol-preferring: adhP.
* (2-Naphthyl)methanol <=> 2-Naphthaldehyde. (2-Naphthyl)methanol + NAD+ <=> 2-Naphthaldehyde + NADH + H+ (R06927, EC 1.1.1.1). Catalysed by alcohol dehydrogenase, propanol-preferring: adhP.
* Trinitrotoluene <=> 4-Hydroxylamino-2,6-dinitrotoluene. Trinitrotoluene + 2 NADPH + 2 H+ <=> 4-Hydroxylamino-2,6-dinitrotoluene + 2 NADP+ + H2O (R08014, EC 1.-.-.-). Catalysed by N-ethylmaleimide reductase: CP316_01665.
* Trinitrotoluene <=> 4-Hydroxylamino-2,6-dinitrotoluene. Trinitrotoluene + 2 NADH + 2 H+ <=> 4-Hydroxylamino-2,6-dinitrotoluene + 2 NAD+ + H2O (R08017, EC 1.-.-.-). Catalysed by N-ethylmaleimide reductase: CP316_01665.
* Trinitrotoluene <=> 2-Hydroxylamino-4,6-dinitrotoluene. Trinitrotoluene + 2 NADH + 2 H+ <=> 2-Hydroxylamino-4,6-dinitrotoluene + 2 NAD+ + H2O (R08042, EC 1.-.-.-). Catalysed by N-ethylmaleimide reductase: CP316_01665.
* Methanesulfonic acid <=> Sulfite. Methanesulfonic acid + Reduced FMN + Oxygen <=> FMN + Sulfite + H2O + Formaldehyde (R10206, EC 1.14.14.34, 1.14.14.5). Catalysed by FMN reductase: CP316_05985, CP316_06415.

Modules complete in this genome
* Pentose phosphate pathway (Pentose phosphate cycle) (M00004)
* Pentose phosphate pathway, oxidative phase, glucose-6P => ribulose-5P (M00006)
* Pentose phosphate pathway, non-oxidative phase, fructose-6P => ribose-5P (M00007)
* Dissimilatory nitrate reduction, nitrate => ammonia (M00530)
* Phosphate acetyltransferase-acetate kinase pathway, acetyl-CoA => acetate (M00579)
* CAM (Crassulacean acid metabolism), dark (M00168)
